Exchange and demand reactions in an organism or community that the file does not name
Subsystem of GCF_022693475.1 (pascalaldo/bigg_models_data), a genome-scale metabolic model of an organism or community that the file does not name. It holds 3 reactions.

Boundary reactions, extracellular space, both ways: 5-Dehydro-D-gluconate; Propanoyl phosphate.
Boundary reactions, cytosol, leaves the system: Siroheme.